A KEGG organism pathway
Organism: Sulfitobacter sp. D7 (Prokaryotes > Bacteria > Alphaproteobacteria > Sulfitobacter)
Genes are placed on KEGG's reference pathway by orthology. The organism may not use every step.

Genes:
* B5M07_11300: D-alanine--D-alanine ligase [K01921; EC 6.3.2.4]
* B5M07_08080: alanine racemase [K01775; EC 5.1.1.1]
* B5M07_11365: UDP-N-acetylmuramoyl-tripeptide--D-alanyl-D-alanine ligase [K01929; EC 6.3.2.10]
* B5M07_11360: phospho-N-acetylmuramoyl-pentapeptide-transferase [K01000; EC 2.7.8.13]
* B5M07_11330: UDP-N-acetylglucosamine--N-acetylmuramyl-(pentapeptide) pyrophosphoryl-undecaprenol N-acetylglucosamine transferase [K02563; EC 2.4.1.227]

This pathway is Vancomycin resistance - Sulfitobacter sp. D7.
KEGG pathway suld01502
Class: Human Diseases > Drug resistance: antimicrobial

Vancomycin (VCM) is a glycopeptide antibiotic agent that inhibits the synthesis of peptidolgycan in the production of bacterial cell walls. It is active in most Gram-positive bacteria and acts by binding to the D-Ala-D-Ala C-terminus of pentapeptide, thus blocking the addition of subunits to the peptidoglycan backbone. The resistance to VCM was first described among enterococci in the late 1980s in Europe. Subsequently, vancomycin-resistant enteococci (VRE) have been observed in many countries. The genes encoding resistance are carried on plasmids that can tranfer themselves from cell to cell and on tranponsons that can jump from plamids to the chromosome. Up to now, at least six resistance operon types are characterized, namely VanA, VanB, VanC, VanD, VanE and VanG. The VanA and VanB operons are detected on plasmids or in the chromosome, whereas the rest are found in the chromosome. In addition, Streptomyces, which is non-pathogenic, non-glycopeptide-producing actinomycete, also shows high-level resistance to VCM. In Streptomyces, novel genes (vanK and vanJ) are characterized with no counterparts found in the resistance clusters of pathogenic bacteria. The expression of vancomycin resistance pathway is induced by the VanS-VanR two component system, and D-Ala-D-Lac or D-Ala-D-Ser dipsipeptides are formed in place of D-Ala-D-Ala dipeptide. Thus, VCM cannot bind to pentadepsipeptide[D-Lac] or pentadepsipeptide[D-Ser]. The D-Ala-D-Lac variation shows high levels of resistance to VCM, especially in VanA type, wheras the D-Ala-D-Ser variation shows low levels of resistance. The modified pepidoglycan can interact with cross-linking enzymes (PBPs), thus cell wall is successfully formed.
